1897032.0 (lanl/friendlyNets): Alanine, aspartate and glutamate metabolism
Organism: Firmicutes bacterium CAG:24053_14
12 reactions and 20 genes.
The model file names no subsystems; reactions are grouped by the subsystem or pathway that their identifiers have in BiGG, VMH, KEGG or MetaCyc, so a group may be only a fragment of its pathway.

1. Carbon-dioxide:ammonia ligase (ADP-forming,carbamate-phosphorylating), EC 6.3.4.16, 6.3.4.16-
   H2O + 2 ATP + CO2 + NH3 => Carbamoylphosphate + 2 ADP + Phosphate + 3 H+  (cytosol)
   Genes: OLA40805.1

2. L-Alanine:NAD+ oxidoreductase (deaminating), EC 1.4.1.1
   H2O + NAD + L-Alanine <=> NADH + NH3 + Pyruvate + H+  (cytosol)
   Genes: OLA44022.1

3. L-Alanine:2-oxoglutarate aminotransferase, EC 2.6.1.2
   2-Oxoglutarate + L-Alanine <=> Pyruvate + L-Glutamate  (cytosol)
   Genes: OLA41588.1

4. L-glutamine:D-fructose-6-phosphate isomerase (deaminating), EC 2.6.1.16
   L-Glutamine + D-fructose-6-phosphate <=> D-Glucosamine phosphate + L-Glutamate  (cytosol)
   Genes: OLA43838.1

5. L-Glutamate:ammonia ligase (ADP-forming), EC 6.3.1.2
   ATP + NH3 + L-Glutamate => ADP + Phosphate + L-Glutamine + H+  (cytosol)
   Genes: OLA40804.1

6. L-aspartate:L-glutamine amido-ligase (AMP-forming), EC 6.3.5.4
   L-Glutamine + H2O + ATP + L-Aspartate => L-Asparagine + PPi + AMP + L-Glutamate + 2 H+  (cytosol)
   Genes: OLA40803.1

7. L-Glutamate:NADP+ oxidoreductase (deaminating), EC 1.4.1.3, 1.4.1.4
   H2O + NADP + L-Glutamate <=> NADPH + NH3 + 2-Oxoglutarate + H+  (cytosol)
   Genes: OLA43856.1 or OLA41459.1

8. L-Aspartate:2-oxoglutarate aminotransferase, EC 2.6.1.1
   2-Oxoglutarate + L-Aspartate <=> L-Glutamate + Oxaloacetate  (cytosol)
   Genes: OLA41453.1 or OLA43882.1 or OLA43305.1 or OLA41523.1 or OLA39970.1 or OLA39969.1 or OLA42487.1 or OLA43882.1

9. L-Asparagine amidohydrolase, EC 3.5.1.1, 3.5.1.38
   H2O + L-Asparagine => NH3 + L-Aspartate  (cytosol)
   Genes: OLA42948.1

10. L-Aspartate:ammonia ligase (AMP-forming), EC 6.3.1.1, 6.3.5.4
   ATP + NH3 + L-Aspartate => PPi + AMP + 2 H+ + L-Asparagine  (cytosol)
   Genes: OLA42292.1

11. aspartate racemase, EC 5.1.1.13
   L-Aspartate <=> D-Aspartate  (cytosol)
   Genes: OLA41839.1 or OLA41454.1

12. L-Glutamine amidohydrolase, EC 3.5.1.2, 3.5.1.38, 6.3.5.4
   H2O + L-Glutamine => NH3 + L-Glutamate  (cytosol)
   Genes: OLA42483.1

Genes: OLA40803.1, OLA41588.1, OLA42292.1, OLA43838.1, OLA41839.1, OLA41454.1, OLA40804.1, OLA40805.1, OLA42483.1, OLA43856.1, OLA41459.1, OLA44022.1, OLA41453.1, OLA43882.1, OLA43305.1, OLA41523.1, OLA39970.1, OLA39969.1, OLA42487.1, OLA42948.1